One subsystem of The Consensus Genome-Scale Metabolic Model of Yeast (hongzhonglu/digital_cell_course), a genome-scale metabolic model of Saccharomyces cerevisiae S288C: 13 reactions and 56 genes.

1. ATP synthase, EC 3.6.3.14
   ADP [mitochondrion] + 3 H+ [cytoplasm] + phosphate [mitochondrion] -> ATP [mitochondrion] + 2 H+ [mitochondrion] + H2O [mitochondrion]
   Genes: ATP8 and ATP6 and OLI1 and ATP1 and ATP3 and ATP16 and ATP5 and ATP17 and ATP2 and ATP7 and ATP14 and ATP18 and ATP4 and ATP15 and TIM11 and ATP20 and ATP19
   Evidence: PMID 6223276, 10576729
   MetaNetX MNXR96136

2. inorganic diphosphatase, EC 3.6.1.1
   diphosphate + H2O -> H+ + 2 phosphate  (cytoplasm)
   Genes: IPP1
   Evidence: PMID 8224193
   KEGG R00004; MetaNetX MNXR100808

3. inorganic diphosphatase, EC 3.6.1.1
   diphosphate + H2O -> H+ + 2 phosphate  (mitochondrion)
   Genes: PPA2
   Evidence: PMID 1648084
   KEGG R00004; MetaNetX MNXR100808

4. NADH dehydrogenase, cytosolic/mitochondrial, EC 1.6.5.9
   H+ [cytoplasm] + NADH [cytoplasm] + ubiquinone-6 [mitochondrion] -> NAD [cytoplasm] + ubiquinol-6 [mitochondrion]
   Genes: NDE2 or NDE1
   Evidence: PMID 9733747
   MetaNetX MNXR101868

5. NADH:ubiquinone oxidoreductase, EC 1.6.5.9
   H+ + NADH + ubiquinone-6 -> NAD + ubiquinol-6  (mitochondrion)
   Genes: NDI1
   MetaNetX MNXR101869

6. polyphosphate polymerase, c, EC 2.7.4.1
   2 ATP [cytoplasm] + H2O [cytoplasm] -> 2 ADP [cytoplasm] + H+ [cytoplasm] + polyphosphate [vacuole]
   Genes: VTC4
   KEGG R02184
   Note: Volatile esters and polyphosphate curation (PR #337)

7. polyphosphate phosphohydrolase, v, EC 3.6.1.10, 3.6.1.11
   H2O + polyphosphate <-> H+ + 2 phosphate  (vacuole)
   Genes: PPX1 or PPN1
   KEGG R03042; MetaNetX MNXR107906
   Note: Volatile esters and polyphosphate curation (PR #337)

8. polyphosphate phosphohydrolase, m, EC 3.6.1.10, 3.6.1.11
   H2O + polyphosphate <-> H+ + 2 phosphate  (mitochondrion)
   Genes: PPX1 or PPN1
   KEGG R03042
   Note: Volatile esters and polyphosphate curation (PR #337)

9. polyphosphate phosphohydrolase, n, EC 3.6.1.10, 3.6.1.11
   H2O + polyphosphate <-> H+ + 2 phosphate  (nucleus)
   Genes: PPX1 or PPN1
   KEGG R03042
   Note: Volatile esters and polyphosphate curation (PR #337)

10. ferrocytochrome-c:hydrogen-peroxide oxidoreductase, EC 1.11.1.5
   2 ferrocytochrome c + hydrogen peroxide -> 2 ferricytochrome c + 2 H2O  (mitochondrion)
   Genes: (CYC7 and CCP1) or (CYC1 and CCP1)
   KEGG R00017; MetaNetX MNXR138164
   Note: MetaNetX ID curated (PR #220)

11. ubiquinol:ferricytochrome c reductase, EC 1.10.2.2
   2 ferricytochrome c [mitochondrion] + 1.266 H+ [mitochondrion] + ubiquinol-6 [mitochondrion] -> 2 ferrocytochrome c [mitochondrion] + 2.532 H+ [cytoplasm] + ubiquinone-6 [mitochondrion]
   Genes: (COB and COR1 and QCR7 and RIP1 and CYC7 and QCR6 and QCR9 and QCR10 and QCR8 and CYT1 and QCR2) or (COB and COR1 and QCR7 and RIP1 and QCR6 and QCR9 and QCR10 and QCR8 and CYC1 and CYT1 and QCR2)

12. ferrocytochrome-c:oxygen oxidoreductase, EC 1.9.3.1
   ferrocytochrome c [mitochondrion] + 1.266 H+ [mitochondrion] + 0.25 oxygen [mitochondrion] -> ferricytochrome c [mitochondrion] + 0.633 H+ [cytoplasm] + 0.5 H2O [mitochondrion]
   Genes: (COX1 and COX2 and COX3 and COX9 and CYC7 and COX4 and COX13 and COX6 and COX5B and COX12 and COX8 and COX7) or (COX1 and COX2 and COX3 and COX9 and CYC7 and COX4 and COX13 and COX6 and COX12 and COX8 and COX7 and COX5A) or (COX1 and COX2 and COX3 and COX9 and COX4 and COX13 and COX6 and COX5B and CYC1 and COX12 and COX8 and COX7) or (COX1 and COX2 and COX3 and COX9 and COX4 and COX13 and COX6 and CYC1 and COX12 and COX8 and COX7 and COX5A) or (COX1 and COX2 and COX3 and COX9 and COX23 and COX20 and COX18 and COX16 and COX11 and COX19)
   Evidence: PMID 21964735
   KEGG R00081; MetaNetX MNXR138955
   Note: MetaNetX ID curated (PR #220)

13. thiosulfate:ferricytochrome-c oxidoreductase, EC 1.8.2.2
   2 ferricytochrome c [mitochondrion] + 2 thiosulfate [cytoplasm] <-> 2 ferrocytochrome c [mitochondrion] + tetrathionate [cytoplasm]
   KEGG R00029; MetaNetX MNXR138952
   Note: added after the Biolog update (PR #149); R00029;tetrathionate_S Source | MetaNetX ID curated (PR #220) | KEGG ID curated (PR #220) | model.S(2597,3743) curated (PR #222) | model.S(2598,3743) curated (PR #222)

Subsystem: Oxidative phosphorylation